Glutathione metabolism in Jonesia denitrificans (strain ATCC 14870 / DSM 20603 / CIP 55134)
Subsystem of Path2Models BMID000000140804, a genome-scale metabolic model of Jonesia denitrificans (strain ATCC 14870 / DSM 20603 / CIP 55134). It holds 10 reactions and 15 genes.
The model assigns no subsystems; reactions are grouped by the KEGG pathway of their KEGG reaction, so a group may be only a fragment of its pathway. Arrows are two-way because the pipeline did not curate directions.

reaction | equation | compartment | EC | gene rule | PMID
6-phospho-D-gluconate:NADP+ 2-oxidoreductase (decarboxylating) | CO(2) + D-ribulose 5-phosphate(2-) + NADPH ⇌ 6-phosphonatooxy-D-gluconate + NADP(+) | intracellular | 1.1.1.-, 1.1.1.44 | Jden_1948 or MetaCyc_GH77_2008_MONOMER | -
D-glucose-6-phosphate:NADP+ 1-oxidoreductase | H(+) + 6-O-phosphono-D-glucono-1,5-lactone + NADPH ⇌ NADP(+) + beta-D-glucose 6-phosphate(2-) | intracellular | 1.1.1.49 | Jden_1262 or Jden_1585 or MetaCyc_GH77_1634_MONOMER or MetaCyc_GH77_1300_MONOMER | -
Isocitrate:NADP+ oxidoreductase (decarboxylating) | CO(2) + 2-oxoglutarate + NADPH ⇌ NADP(+) + isocitrate(3-) | intracellular | 1.1.1.42 | Jden_0685 | -
glutathione:NADP+ oxidoreductase | H(+) + glutathione disulfide(2-) + NADPH ⇌ NADP(+) + 2 glutathione | intracellular | 1.6.4.2, 1.8.1.7 | MetaCyc_GH77_1519_MONOMER | -
glutathione:hydrogen-peroxide oxidoreductase | hydrogen peroxide + 2 glutathione ⇌ glutathione disulfide(2-) + 2 H2O | intracellular | 1.11.1.9 | Jden_2478 or MetaCyc_GH77_2558_MONOMER | -
glutathione:lipid-hydroperoxide oxidoreductase | lipid + glutathione disulfide(2-) + 2 H2O ⇌ alkyl hydroperoxide + 2 glutathione | intracellular | 1.11.1.12 | MetaCyc_GH77_2558_MONOMER | -
gamma-L-glutamyl-L-cysteine:glycine ligase (ADP-forming) | H(+) + glutathione + ADP + phosphate ⇌ glycine + ATP + L-gamma-glutamyl-L-cysteinate(1-) | intracellular | 6.3.2.3 | - | -
L-glutamate:L-cysteine gamma-ligase (ADP-forming) | H(+) + L-gamma-glutamyl-L-cysteinate(1-) + ADP + phosphate ⇌ ATP + L-cysteine zwitterion + L-glutamate | intracellular | 6.3.2.2 | MetaCyc_GH77_651_MONOMER | -
L-cysteinylglycine dipeptidase | H2O + L-cysteinylglycine ⇌ glycine + L-cysteine zwitterion | intracellular | 3.4.11.1, 3.4.11.2, 3.4.11.23, 3.4.13.-, 3.4.13.18, 3.4.13.3 | Jden_0943 or Jden_1627 or Jden_0809 or Jden_1466 | -
R04951 | H2O + R-S-Cysteinylglycine ⇌ S-alkyl-L-cysteine + glycine | intracellular | 3.4.11.1, 3.4.11.2, 3.4.11.23, 3.4.13.- | Jden_0943 or Jden_1627 or Jden_0809 or Jden_1466 | -

Genes: Jden_1948, MetaCyc_GH77_2008_MONOMER, Jden_1262, Jden_1585, MetaCyc_GH77_1634_MONOMER, MetaCyc_GH77_1300_MONOMER, Jden_0943, Jden_1627, Jden_0809, Jden_1466, Jden_2478, MetaCyc_GH77_2558_MONOMER, Jden_0685, MetaCyc_GH77_651_MONOMER, MetaCyc_GH77_1519_MONOMER